Gut microbiome atlas model msp_0538: Pentose and glucuronate interconversions
Organism: Phascolarctobacterium succinatutens (metagenomic species pangenome msp_0538)
11 reactions.
The model file names no subsystems; reactions are grouped by the subsystem or pathway that their identifiers have in BiGG, VMH, KEGG or MetaCyc, so a group may be only a fragment of its pathway.

1. UTP:alpha-D-glucose-1-phosphate uridylyltransferase (rxn00213), EC 2.7.7.9
   UTP + Glucose-1-phosphate <=> PPi + UDP-glucose  (cytosol)

2. UDPglucose:NAD+ oxidoreductase (rxn00211), EC 1.1.1.22
   H2O + 2 NAD + UDP-glucose => 2 NADH + 3 H+ + UDPglucuronate  (cytosol)

3. 2-Dehydro-3-deoxy-D-gluconate:NAD+ 5-oxidoreductase (rxn01124), EC 1.1.1.125, 1.1.1.127
   NADH + H+ + 2,5-Diketo-3-deoxy-D-gluconate => NAD + 2-keto-3-deoxygluconate  (cytosol)

4. ATP:D-xylulose 5-phosphotransferase (rxn01199), EC 2.7.1.17
   ATP + D-Lyxulose => ADP + D-Xylulose5-phosphate  (cytosol)

5. L-ribulose-5-phosphate 4-epimerase (rxn04082), EC 5.1.3.4
   L-ribulose-5-phosphate <=> D-Xylulose5-phosphate  (cytosol)

6. D-Altronate:NAD+ 3-oxidoreductase (rxn01857), EC 1.1.1.58
   NAD + D-Altronate <=> NADH + H+ + D-Tagaturonate  (cytosol)

7. 3-Dehydro-L-gulonate:NAD+ 2-oxidoreductase (rxn01911), EC 1.1.1.130
   NADH + H+ + 2,3-Dioxo-L-gulonate => NAD + 3-Dehydro-L-gulonate  (cytosol)

8. 3-Dehydro-L-gulonate:NADP+ 2-oxidoreductase (rxn01912), EC 1.1.1.130
   NADPH + H+ + 2,3-Dioxo-L-gulonate => NADP + 3-Dehydro-L-gulonate  (cytosol)

9. CTP:D-ribitol-5-phosphate cytidylyltransferase (rxn02089), EC 2.7.7.40
   CTP + Ribitol 5-phosphate <=> PPi + CDP-ribitol  (cytosol)

10. D-mannonate hydro-lyase (rxn03885), EC 4.2.1.8
   D-Mannonate => H2O + 2-keto-3-deoxygluconate  (cytosol)

11. beta-D-Glucuronoside glucuronosohydrolase (rxn06005), EC 3.2.1.31
   H2O + Glucuronide => Alcohol + Glucuronate  (cytosol)